De Novo Triacylglycerol Biosynthesis TG(18:1(11Z)/20:4(5Z,8Z,11Z,14Z)/22:0) (SMP0066298, PW067308)

Organism: Mus musculus
Category: Metabolic

Steps
1. NADH + Dihydroxyacetone phosphate + Hydrogen Ion => NAD + Glycerol 3-phosphate; catalyst: Glycerol-3-phosphate dehydrogenase [NAD(+)], cytoplasmic (Gpd1)
2. Glycerol 3-phosphate + cis-Vaccenoyl-CoA => Coenzyme A + LPA(18:1(11Z)/0:0); catalyst: Glycerol-3-phosphate acyltransferase 1, mitochondrial (Gpam)
3. Transport: LPA(18:1(11Z)/0:0) [Mitochondrial Outer Membrane] => LPA(18:1(11Z)/0:0) [Endoplasmic Reticulum Membrane]
4. Arachidonyl-CoA + LPA(18:1(11Z)/0:0) => Coenzyme A + PA(18:1(11Z)/20:4(5Z,8Z,11Z,14Z)); catalyst: 1-acyl-sn-glycerol-3-phosphate acyltransferase beta (Agpat2)
5. Water + PA(18:1(11Z)/20:4(5Z,8Z,11Z,14Z)) => DG(18:1(11Z)/20:4(5Z,8Z,11Z,14Z)/0:0) + Phosphate; catalyst: Phosphatidate phosphatase LPIN1 (Lpin1)
6. Docosanoyl-CoA + DG(18:1(11Z)/20:4(5Z,8Z,11Z,14Z)/0:0) => Coenzyme A + TG(18:1(11Z)/20:4(5Z,8Z,11Z,14Z)/22:0); catalyst: Diacylglycerol O-acyltransferase 1 (Dgat1)

Linked pathways
Glycolysis via Dihydroxyacetone phosphate

Proteins
Diacylglycerol O-acyltransferase 1 (Dgat1, Q9Z2A7); Glycerol-3-phosphate acyltransferase 1, mitochondrial (Gpam, Q61586); Phosphatidate phosphatase LPIN1 (Lpin1, Q91ZP3); 1-acyl-sn-glycerol-3-phosphate acyltransferase beta (Agpat2, Q8K3K7); Glycerol-3-phosphate dehydrogenase [NAD(+)], cytoplasmic (Gpd1, P13707)

Metabolites
Arachidonyl-CoA; Coenzyme A; DG(18:1(11Z)/20:4(5Z,8Z,11Z,14Z)/0:0); Dihydroxyacetone phosphate; Docosanoyl-CoA; Glycerol 3-phosphate; Hydrogen Ion; LPA(18:1(11Z)/0:0); NAD; NADH; PA(18:1(11Z)/20:4(5Z,8Z,11Z,14Z)); Phosphate; TG(18:1(11Z)/20:4(5Z,8Z,11Z,14Z)/22:0); Water; cis-Vaccenoyl-CoA

Description
A triglyceride (TG, triacylglycerol, TAG, or triacylglyceride) is an ester derived from glycerol and three fatty acids. Triglycerides are the main constituents of body fat in humans and other animals, as well as vegetable fat. They are also present in the blood to enable the bidirectional transference of adipose fat and blood glucose from the liver, and are a major component of human skin oils (Wikipedia). De novo biosynthesis of triglycerides is also known as the phosphatidic acid pathway, and it is mainly associated with the liver and adipose tissue. All membrane-localized enzymes are coloured dark green in the image. First, dihydroxyacetone phosphate (or glycerone phosphate) from glycolysis is used by the cytosolic enzyme glycerol-3-phosphate dehydrogenase [NAD(+)] to synthesize sn-glycerol 3-phosphate. Second, the mitochondrial outer membrane enzyme glycerol-3-phosphate acyltransferase esterifies an acyl-group to the sn-1 position of sn-glycerol 3-phosphate to form 1-acyl-sn-glycerol 3-phosphate (lysophosphatidic acid or LPA). The next three steps are localized to the endoplasmic reticulum membrane. The enzyme 1-acyl-sn-glycerol-3-phosphate acyltransferase converts LPA into phosphatidic acid (1,2-diacyl-sn-glycerol 3-phosphate) by esterifying an acyl-group to the sn-2 position of the glycerol backbone. Next, magnesium-dependent phosphatidate phosphatase catalyzes the conversion of phosphatidic acid into diacylglycerol. Last, the enzyme diacylglycerol O-acyltransferase synthesizes triacylglycerol from diacylglycerol and a fatty acyl-CoA.